One subsystem of 40543.27 (emmamglass/ProbioticsAndWomensHealth), a genome-scale metabolic model of Sneathia sanguinegens: 15 reactions and 20 genes.
The model file names no subsystems; reactions are grouped by the subsystem or pathway that their identifiers have in BiGG, VMH, KEGG or MetaCyc, so a group may be only a fragment of its pathway.
The model names genes by KEGG entries, such as paci:A4V11_00295. These are probably homologs, not this organism's own genes.

- 2-keto-3-deoxygluconate + ATP ⇌ 2-Dehydro-3-deoxy-D-galactonate 6-phosphate + ADP + H+ in the cytosol. ATP:2-dehydro-3-deoxy-D-gluconate 6-phosphotransferase (EC 2.7.1.45), encoded by paci:A4V11_00295.
- 6-Phospho-D-gluconate + NADP ⇌ NADPH + CO2 + D-Ribulose5-phosphate in the cytosol. Phosphogluconate Dehydrogenase (Decarboxylating) (EC 1.1.1.351, 1.1.1.44), encoded by snu:SPNA45_01674.
- ribose-5-phosphate ⇌ D-Ribulose5-phosphate in the cytosol. 5-phosphoribose isomerase (EC 5.3.1.6), encoded by sns:VC03_00985 or sde:Sde_0612.
- D-Ribulose5-phosphate ⇌ D-Xylulose5-phosphate in the cytosol. Erythrose-4-Phosphate Epimerase (EC 5.1.3.1), encoded by sns:VC03_00820.
- D-Xylulose5-phosphate + alpha-D-Ribose 5-phosphate ⇌ Glyceraldehyde3-phosphate + Sedoheptulose7-phosphate in the cytosol. Transketolase (EC 2.2.1.1), encoded by sns:VC03_03855 or sns:VC03_03850.
- Glyceraldehyde3-phosphate + Sedoheptulose7-phosphate ⇌ D-fructose-6-phosphate + D-Erythrose4-phosphate in the cytosol. Transaldolase (EC 2.2.1.2), encoded by sanc:SANR_1697 or sns:VC03_00805.
- D-Xylulose5-phosphate + D-Erythrose4-phosphate ⇌ 6-O-phosphonato-beta-D-fructofuranose + Glyceraldehyde3-phosphate in the cytosol. D-Fructose 6-phosphate:D-glyceraldehyde-3-phosphate glycolaldehyde transferase (EC 2.2.1.1), encoded by sns:VC03_03855 or sns:VC03_03850.
- 2-Keto-3-deoxy-6-phosphogluconate ⇌ Pyruvate + Glyceraldehyde3-phosphate in the cytosol. 2-Dehydro-3-Deoxy-D-Gluconate-6-Phosphate D-Glyceraldehyde-3-Phosphate-Lyase (EC 4.1.2.-, 4.1.2.14), encoded by erh:ERH_1223 or sns:VC03_04695.
- deoxyribose-5-phosphate ⇌ Acetaldehyde + Glyceraldehyde3-phosphate in the cytosol. 2-Deoxy-D-Ribose-5-Phosphate Acetaldehyde-Lyase (D-Glyceraldehyde-3-Phosphate-Forming) (EC 4.1.2.4), encoded by sns:VC03_01780.
- D-arabino-6-Phospho-hex-3-ulose ⇌ 6-O-phosphonato-beta-D-fructofuranose in the cytosol. D-Arabino-Hex-3-Ulose-6-Phosphate Isomerase (EC 5.3.1.27), encoded by mpi:Mpet_1329.
- Ribose 1-phosphate ⇌ alpha-D-Ribose 5-phosphate in the cytosol. Phosphoglucomutase (EC 5.4.2.2, 5.4.2.7), encoded by sns:VC03_05330 or sns:VC03_04000 or stur:STURON_00823.
- Glycerate + ATP ⇌ ADP + H+ + 2-Phospho-D-glycerate in the cytosol. ATP:(R)-glycerate 2-phosphotransferase (EC 2.7.1.-, 2.7.1.165, 2.7.1.31), encoded by sns:VC03_05775.
- D-Ribose + ATP ⇌ ADP + H+ + ribose-5-phosphate in the cytosol. Ribokinase (EC 2.7.1.15), encoded by mbj:KQ51_01759 or phei:NCTC12003_01174.
- ATP + ribose-5-phosphate ⇌ AMP + H+ + PRPP in the cytosol. 5-phosphoribose pyrophosphorylase (EC 2.7.6.1), encoded by sns:VC03_02400.
- deoxyribose-5-phosphate + ADP + H+ ⇌ Thyminose + ATP in the cytosol. Deoxyribokinase (EC 2.7.1.15), encoded by mbj:KQ51_01759 or phei:NCTC12003_01174.

Subsystem: Pentose phosphate pathway